NP_bin_45_pep (JianfengLiu1/Biohydrogen_GEMs_iMeta): Transport, Inner Membrane
Organism: an organism or community that the file does not name
32 reactions and 28 genes.
The model file names no subsystems; reactions are grouped by the subsystem or pathway that their identifiers have in BiGG, VMH, KEGG or MetaCyc, so a group may be only a fragment of its pathway.

reaction | equation | compartment | EC | gene rule | PMID
ACALDtpp: Acetaldehyde reversible transport (periplasm) | Acetaldehyde [periplasm] ⇌ Acetaldehyde [cytosol] | several | - | none (spontaneous) | -
ADEt2rpp: Adenine transport via proton symport (reversible) (periplasm) | Adenine [periplasm] + H+ [periplasm] → Adenine [cytosol] + H+ [cytosol] | several | - | NP_bin_45_GM000367 | -
ALAALAabcpp: D-alanyl-D-alanine (DalaDala) transport via ABC system (periplasm) | D-Alanyl-D-alanine [periplasm] + ATP [cytosol] + H2O [cytosol] → ADP [cytosol] + D-Alanyl-D-alanine [cytosol] + H+ [cytosol] + Phosphate [cytosol] | several | - | NP_bin_45_GM000899 | -
CA2abcpp: Calcium transport via ABC system (periplasm) | ATP [cytosol] + Calcium [periplasm] + H2O [cytosol] → ADP [cytosol] + Calcium [cytosol] + H+ [cytosol] + Phosphate [cytosol] | several | 3.6.3.8 | NP_bin_45_GM001630 | -
CGLYabcpp: L-Cysteinylglycine (Cys-Gly) transport via ABC system (periplasm) | ATP [cytosol] + Cys Gly [periplasm] + H2O [cytosol] → ADP [cytosol] + Cys Gly [cytosol] + H+ [cytosol] + Phosphate [cytosol] | several | - | NP_bin_45_GM000899 | -
CO2tpp: CO2 transporter via diffusion (periplasm) | CO2 [periplasm] ⇌ CO2 [cytosol] | several | - | none (spontaneous) | -
CUabcpp: Copper transport via ABC system (periplasm) | ATP [cytosol] + Copper [periplasm] + H2O [cytosol] → ADP [cytosol] + Copper [cytosol] + H+ [cytosol] + Phosphate [cytosol] | several | 3.6.3.4 | NP_bin_45_GM001262 and NP_bin_45_GM001264 | -
D_LACt2pp: D-lactate transport via proton symport (periplasm) | H+ [periplasm] + D-Lactate [periplasm] → H+ [cytosol] + D-Lactate [cytosol] | several | - | NP_bin_45_GM001046 | -
ETOHtrpp: Ethanol reversible transport via diffusion (periplasm) | Ethanol [periplasm] ⇌ Ethanol [cytosol] | several | - | none (spontaneous) | -
GALabcpp: D-galactose transport via ABC system (periplasm) | ATP [cytosol] + D-Galactose [periplasm] + H2O [cytosol] → ADP [cytosol] + D-Galactose [cytosol] + H+ [cytosol] + Phosphate [cytosol] | several | 3.6.3.17 | (NP_bin_45_GM001998 and NP_bin_45_GM001999) or (NP_bin_45_GM001997 and NP_bin_45_GM001998 and NP_bin_45_GM002000) or (NP_bin_45_GM001997 and NP_bin_45_GM001998 and NP_bin_45_GM001999 and NP_bin_45_GM002000) | -
GLUabcpp: L-glutamate transport via ABC system (periplasm) | ATP [cytosol] + L-Glutamate [periplasm] + H2O [cytosol] → ADP [cytosol] + L-Glutamate [cytosol] + H+ [cytosol] + Phosphate [cytosol] | several | 3.6.3.21 | NP_bin_45_GM000153 or NP_bin_45_GM000154 | -
GLYCLTt2rpp: Glycolate transport via proton symport, reversible (periplasm) | Glycolate [periplasm] + H+ [periplasm] → Glycolate [cytosol] + H+ [cytosol] | several | - | NP_bin_45_GM001046 | -
GTHRDabcpp: Reduced glutathione via ABC system (periplasm) | ATP [cytosol] + Reduced glutathione [periplasm] + H2O [cytosol] → ADP [cytosol] + Reduced glutathione [cytosol] + H+ [cytosol] + Phosphate [cytosol] | several | - | NP_bin_45_GM000896 | -
H2Otpp: H2O transport via diffusion (periplasm) | H2O [periplasm] ⇌ H2O [cytosol] | several | - | NP_bin_45_GM001542 (can also be spontaneous) | -
H2tpp: Hydrogen transport diffusion (periplasm) | Hydrogen [periplasm] ⇌ Hydrogen [cytosol] | several | - | NP_bin_45_GM001818 (can also be spontaneous) | -
L_LACt2rpp: L-lactate reversible transport via proton symport (periplasm) | H+ [periplasm] + L-Lactate [periplasm] → H+ [cytosol] + L-Lactate [cytosol] | several | - | NP_bin_45_GM001046 | -
MALTHXabcpp: Maltohexaose transport via ABC system (periplasm) | ATP [cytosol] + H2O [cytosol] + Maltohexaose [periplasm] → ADP [cytosol] + H+ [cytosol] + Maltohexaose [cytosol] + Phosphate [cytosol] | several | - | NP_bin_45_GM001180 | -
MEOHtrpp: Methanol reversible transport via diffusion (periplasm) | Methanol [periplasm] ⇌ Methanol [cytosol] | several | - | none (spontaneous) | -
MNt2pp: Manganese (Mn+2) transport in via proton symport (periplasm) | H+ [periplasm] + Manganese [periplasm] → H+ [cytosol] + Manganese [cytosol] | several | - | NP_bin_45_GM000825 and NP_bin_45_GM000826 and NP_bin_45_GM000827 | -
NO3t2pp: Nitrate transport in via proton symport (periplasm) | H+ [periplasm] + Nitrate [periplasm] → H+ [cytosol] + Nitrate [cytosol] | several | - | - | -
PEPt6pp: Phosphoenolpyruvate phosphate antiporter periplasm | Phosphoenolpyruvate [periplasm] + Phosphate [cytosol] → Phosphoenolpyruvate [cytosol] + Phosphate [periplasm] | several | - | - | -
PPA_1pp: Inorganic diphosphatase (one proton translocation) (periplasm) | H2O [cytosol] + Diphosphate [cytosol] → H+ [periplasm] + 2 Phosphate [cytosol] | several | 3.6.1.1 | NP_bin_45_GM000769 | -
PROGLYabcpp: L-Prolinylglycine (Pro-Gly) transport via ABC system (periplasm) | ATP [cytosol] + H2O [cytosol] + L-Prolinylglycine [periplasm] → ADP [cytosol] + H+ [cytosol] + Phosphate [cytosol] + L-Prolinylglycine [cytosol] | several | - | NP_bin_45_GM000899 | -
PTRCORNt7pp: Putrescine/ornithine antiporter (periplasm) | Ornithine [cytosol] + Putrescine [periplasm] ⇌ Ornithine [periplasm] + Putrescine [cytosol] | several | - | - | -
PTRCabcpp: Putrescine transport via ABC system (periplasm) | ATP [cytosol] + H2O [cytosol] + Putrescine [periplasm] → ADP [cytosol] + H+ [cytosol] + Phosphate [cytosol] + Putrescine [cytosol] | several | 3.6.3.31 | NP_bin_45_GM000478 | -
RHA101tpp: R 3 Hydroxy acid transport diffusion C101   periplasm | 3 Hydroxy 4Z decenic acid [periplasm] ⇌ 3 Hydroxy 4Z decenic acid [cytosol] | several | - | - | -
URAt2pp: Uracil transport in via proton symport (periplasm) | H+ [periplasm] + Uracil [periplasm] → H+ [cytosol] + Uracil [cytosol] | several | - | NP_bin_45_GM001036 | -
XYLabcpp: D-xylose transport via ABC system (periplasm) | ATP [cytosol] + H2O [cytosol] + D-Xylose [periplasm] → ADP [cytosol] + H+ [cytosol] + Phosphate [cytosol] + D-Xylose [cytosol] | several | - | (NP_bin_45_GM000419 and NP_bin_45_GM001334 and NP_bin_45_GM002142) or (NP_bin_45_GM000419 and NP_bin_45_GM002141 and NP_bin_45_GM002142) | -
ASO4rt2rpp: Arsenate reversible transport via symport (periplasm) | Arsenate [periplasm] + H+ [periplasm] → Arsenate [cytosol] + H+ [cytosol] | several | - | NP_bin_45_GM000612 | -
ASO4t4pp: Arsenate transporter via sodium antiport (periplasm) | Arsenate [cytosol] + Sodium [periplasm] → Arsenate [periplasm] + Sodium [cytosol] | several | - | - | -
GLYBabcpp: Glycine betaine transport via ABC system (periplasm) | ATP [cytosol] + Glycine betaine [periplasm] + H2O [cytosol] → ADP [cytosol] + Glycine betaine [cytosol] + H+ [cytosol] + Phosphate [cytosol] | several | - | NP_bin_45_GM001651 | -
GLYBt3pp: Glycine betaine transport via proton antiport (periplasm) | Glycine betaine [cytosol] + H+ [periplasm] → Glycine betaine [periplasm] + H+ [cytosol] | several | - | - | -